One subsystem of SRR9205720.asm1 (Gibbons-Lab/2021_microbiome_course_data), a genome-scale metabolic model of an organism or community that the file does not name: 3 reactions and 4 genes.
The model file names no subsystems; reactions are grouped by the subsystem or pathway that their identifiers have in BiGG, VMH, KEGG or MetaCyc, so a group may be only a fragment of its pathway.

1. Acid phosphatase (FMN), EC 3.1.3.102, 3.1.3.2
   FMN C17H19N4O9P + H2O -> Phosphate + Riboflavin C17H20N4O6  (cytosol)
   Genes: k141_19_8 or k141_28_10
   Rhea 35587, 35588; KEGG R00548; MetaNetX MNXR95393

2. GTP cyclohydrolase II
   GTP + 3 H2O -> 2 5 Diamino 6 hydroxy 4 5 phosphoribosylamino pyrimidine + Formate + 2 H+ + Diphosphate  (cytosol)
   Genes: k141_59_7
   MetaNetX MNXR100454

3. Diaminohydroxyphosphoribosylaminopyrimidine deaminase
   2 5 Diamino 6 hydroxy 4 5 phosphoribosylamino pyrimidine + H2O + H+ -> 5-Amino-6-(5'-phosphoribosylamino)uracil + Ammonium  (cytosol)
   Genes: k141_62_374
   MetaNetX MNXR97430

Genes: k141_19_8, k141_28_10, k141_62_374, k141_59_7

Subsystem: Riboflavin metabolism